One subsystem of KBase model GCF_001028625.1, a genome-scale metabolic model of Pelagerythrobacter marensis: 29 reactions and 25 genes.
The model file names no subsystems; reactions are grouped by the subsystem or pathway that their identifiers have in BiGG, VMH, KEGG or MetaCyc, so a group may be only a fragment of its pathway.

reaction | equation | compartment | EC | gene rule | PMID
biotin-carboxyl-carrier-protein:carbon-dioxide ligase (ADP-forming) | ATP + H2CO3 + Holo-[carboxylase] ⇌ ADP + Phosphate + H+ + Carboxybiotin-carboxyl-carrier protein | cytosol | 6.3.4.14 | AM2010_RS03425 and AM2010_RS03420 | -
Dodecanoyl-[acyl-carrier protein]:malonyl-CoA C-acyltransferase(decarboxylating, oxoacyl- and enoyl-reducing) | NADH + 2 H+ + (2E)-Dodecenoyl-[acp] → NAD + Dodecanoyl-ACP | cytosol | 1.3.1.9, 2.3.1.86 | AM2010_RS10970 | -
dodecanoyl-[acyl-carrier-protein]:malonyl-[acyl-carrier-protein] C-acyltransferase (decarboxylating) | Dodecanoyl-ACP + Malonyl-acyl-carrierprotein- → CO2 + 3-oxotetradecanoyl-acp + ACP | cytosol | 2.3.1.179, 2.3.1.180, 2.3.1.41 | AM2010_RS03870 and AM2010_RS07470 and AM2010_RS03655 | -
(3R)-3-Hydroxytetradecanoyl-[acyl-carrier-protein]:NADP+ oxidoreductase | NADP + HMA ⇌ NADPH + 3-oxotetradecanoyl-acp | cytosol | 1.1.1.100, 2.3.1.85, 2.3.1.86 | AM2010_RS05770 and AM2010_RS07075 and AM2010_RS10770 and AM2010_RS12930 and AM2010_RS13020 and AM2010_RS08315 and AM2010_RS01650 | -
[Acyl-carrier-protein] acetyltransferase | CoA + H+ + hexadecanoyl-acp ⇌ Palmitoyl-CoA + ACP | cytosol | - | AM2010_RS05775 | -
Malonyl-CoA:[acyl-carrier-protein] S-malonyltransferase | H+ + Malonyl-CoA + ACP ⇌ CoA + Malonyl-acyl-carrierprotein- | cytosol | 2.3.1.39, 2.3.1.85, 2.3.1.86 | AM2010_RS05775 | -
butyryl-[acyl-carrier protein]:malonyl-[acyl-carrier-protein] C-acyltransferase (decarboxylating) | Butyryl-ACP + Malonyl-acyl-carrierprotein- → CO2 + 3-Oxohexanoyl-[acp] + ACP | cytosol | 2.3.1.179, 2.3.1.180, 2.3.1.41 | AM2010_RS03870 and AM2010_RS07470 and AM2010_RS03655 | -
(3R)-3-Hydroxyhexanoyl-[acyl-carrier-protein]:NADP+ oxidoreductase | NADP + D-3-Hydroxyhexanoyl-[acp] ⇌ NADPH + 3-Oxohexanoyl-[acp] | cytosol | 1.1.1.100, 2.3.1.85, 2.3.1.86 | AM2010_RS05770 and AM2010_RS07075 and AM2010_RS10770 and AM2010_RS13020 and AM2010_RS12930 and AM2010_RS08315 and AM2010_RS01650 | -
acetyl-CoA:[acyl-carrier-protein] S-acetyltransferase | Acetyl-CoA + ACP ⇌ CoA + Acetyl-ACP | cytosol | 2.3.1.179, 2.3.1.180, 2.3.1.38 | AM2010_RS03870 and AM2010_RS07470 and AM2010_RS03655 | -
Acyl-[acyl-carrier-protein]:malonyl-[acyl-carrier-protein] C-acyltransferase (decarboxylating) | Malonyl-acyl-carrierprotein- + Acetyl-ACP → CO2 + Acetoacetyl-ACP + ACP | cytosol | 2.3.1.179, 2.3.1.180, 2.3.1.41 | AM2010_RS03870 and AM2010_RS07470 and AM2010_RS03655 | -
(3R)-3-Hydroxybutanoyl-[acyl-carrier protein]:NADP+ oxidoreductase | NADP + (R)-3-Hydroxybutanoyl-[acyl-carrier protein] ⇌ NADPH + Acetoacetyl-ACP | cytosol | 1.1.1.100, 2.3.1.85, 2.3.1.86 | AM2010_RS05770 and AM2010_RS07075 and AM2010_RS10770 and AM2010_RS12930 and AM2010_RS13020 and AM2010_RS08315 and AM2010_RS01650 | -
fatty-acyl-ACP synthase (n-C14:0ACP), mitochondrial | H2O + 2 NADP + CO2 + Myristoyl-ACP + ACP → 2 NADPH + 2 H+ + Dodecanoyl-ACP + Malonyl-acyl-carrierprotein- | cytosol | - | - | -
hexanoyl-[acyl-carrier protein]:malonyl-[acyl-carrier-protein] C-acyltransferase (decarboxylating) | H+ + Hexanoyl-ACP + Malonyl-acyl-carrierprotein- → CO2 + 3-oxooctanoyl-acp + ACP | cytosol | 2.3.1.179, 2.3.1.180, 2.3.1.41 | AM2010_RS03870 and AM2010_RS07470 and AM2010_RS03655 | -
(3R)-3-Hydroxyoctanoyl-[acyl-carrier-protein]:NADP+ oxidoreductase | NADP + (R)-3-Hydroxyoctanoyl-[acyl-carrier protein] ⇌ NADPH + H+ + 3-oxooctanoyl-acp | cytosol | 1.1.1.100, 2.3.1.85, 2.3.1.86 | AM2010_RS05770 and AM2010_RS07075 and AM2010_RS10770 and AM2010_RS13020 and AM2010_RS12930 and AM2010_RS08315 and AM2010_RS01650 | -
Decanoyl-[acyl-carrier protein]:malonyl-[acyl-carrier-protein] C-acyltransferase (decarboxylating) | Decanoyl-ACP + Malonyl-acyl-carrierprotein- → CO2 + 3-oxododecanoyl-acp + ACP | cytosol | 2.3.1.179, 2.3.1.180, 2.3.1.41 | AM2010_RS03870 and AM2010_RS07470 and AM2010_RS03655 | -
(3R)-3-Hydroxydodecanoyl-[acyl-carrier-protein]:NADP+ oxidoreductase | NADP + D-3-Hydroxydodecanoyl-[acp] ⇌ NADPH + 3-oxododecanoyl-acp | cytosol | 1.1.1.100, 2.3.1.85, 2.3.1.86 | AM2010_RS05770 and AM2010_RS07075 and AM2010_RS10770 and AM2010_RS12930 and AM2010_RS13020 and AM2010_RS08315 and AM2010_RS01650 | -
Tetradecanoyl-[acyl-carrier protein]:malonyl-[acyl-carrier-protein] C-acyltransferase (decarboxylating) | Myristoyl-ACP + Malonyl-acyl-carrierprotein- → CO2 + 3-oxohexadecanoyl-acp + ACP | cytosol | 2.3.1.179, 2.3.1.180, 2.3.1.41 | AM2010_RS03870 and AM2010_RS07470 and AM2010_RS03655 | -
(3R)-3-Hydroxypalmitoyl-[acyl-carrier-protein]:NADP+ oxidoreductase | NADP + R-3-hydroxypalmitoyl-acyl-carrierprotein- ⇌ NADPH + 3-oxohexadecanoyl-acp | cytosol | 1.1.1.100, 2.3.1.85, 2.3.1.86 | AM2010_RS05770 and AM2010_RS07075 and AM2010_RS10770 and AM2010_RS13020 and AM2010_RS12930 and AM2010_RS08315 and AM2010_RS01650 | -
Octanoyl-[acyl-carrier protein]:malonyl-[acyl-carrier-protein] C-acyltransferase (decarboxylating) | Octanoyl-ACP + Malonyl-acyl-carrierprotein- → CO2 + 3-oxodecanoyl-acp + ACP | cytosol | 2.3.1.179, 2.3.1.180, 2.3.1.41 | AM2010_RS03870 and AM2010_RS07470 and AM2010_RS03655 | -
(3R)-3-Hydroxydecanoyl-[acyl-carrier-protein]:NADP+ oxidoreductase | NADP + (R)-3-Hydroxydecanoyl-[acyl-carrier protein] ⇌ NADPH + H+ + 3-oxodecanoyl-acp | cytosol | 1.1.1.100, 2.3.1.85, 2.3.1.86 | AM2010_RS05770 and AM2010_RS07075 and AM2010_RS10770 and AM2010_RS12930 and AM2010_RS13020 and AM2010_RS08315 and AM2010_RS01650 | -
Decanoyl-[acyl-carrier protein]:malonyl-CoA C-acyltransferase(decarboxylating, oxoacyl- and enoyl-reducing) | NADH + 2 H+ + (2E)-Decenoyl-[acp] → NAD + Decanoyl-ACP | cytosol | 1.3.1.9, 2.3.1.86 | AM2010_RS10970 | -
Butyryl-[acyl-carrier protein]:malonyl-CoA C-acyltransferase(decarboxylating, oxoacyl- and enoyl-reducing) | NADH + 2 H+ + But-2-enoyl-[acyl-carrier protein] → NAD + Butyryl-ACP | cytosol | 1.3.1.9, 2.3.1.86 | AM2010_RS10970 | -
rxn07579 | NADH + H+ + (2E)-Octadecenoyl-[acp] ⇌ NAD + Stearoyl-[acyl-carrier protein] | cytosol | 1.3.1.-, 1.3.1.9 | AM2010_RS10970 | -
fatty-acid--CoA ligase (hexadecenoate), peroxisomal | ATP + CoA + hexadecenoate → PPi + AMP + Hexadecenoyl-CoA | cytosol | - | AM2010_RS08345 and AM2010_RS11390 and AM2010_RS00550 and AM2010_RS12590 and AM2010_RS06780 and AM2010_RS11115 and AM2010_RS12515 and AM2010_RS09210 and AM2010_RS13025 and AM2010_RS13015 and AM2010_RS11800 | -
Octanoyl-[acyl-carrier protein]:malonyl-CoA C-acyltransferase(decarboxylating, oxoacyl- and enoyl-reducing) | NADH + H+ + (2E)-Octenoyl-[acp] → NAD + Octanoyl-ACP | cytosol | 1.3.1.9, 2.3.1.86 | AM2010_RS10970 | -
Palmitate:CoA ligase (AMP-forming) | ATP + CoA + Palmitate → PPi + AMP + H+ + Palmitoyl-CoA | cytosol | 6.2.1.3 | AM2010_RS08345 and AM2010_RS11390 and AM2010_RS00550 and AM2010_RS06780 and AM2010_RS11115 and AM2010_RS12590 and AM2010_RS12515 and AM2010_RS13025 and AM2010_RS09210 and AM2010_RS13015 and AM2010_RS11800 | -
Hexadecanoyl-[acyl-carrier protein]:malonyl-CoA C-acyltransferase(decarboxylating, oxoacyl- and enoyl-reducing) | NADH + H+ + (2E)-Hexadecenoyl-[acp] → NAD + hexadecanoyl-acp | cytosol | 1.3.1.9, 2.3.1.86 | AM2010_RS10970 | -
Tetradecanoyl-[acyl-carrier protein]:malonyl-CoA C-acyltransferase(decarboxylating, oxoacyl- and enoyl-reducing) | NADH + 2 H+ + (2E)-Tetradecenoyl-[acp] → NAD + Myristoyl-ACP | cytosol | 1.3.1.9, 2.3.1.86 | AM2010_RS10970 | -
Hexanoyl-[acyl-carrier protein]:malonyl-CoA C-acyltransferase(decarboxylating, oxoacyl- and enoyl-reducing) | NADH + H+ + (2E)-Hexenoyl-[acp] → NAD + Hexanoyl-ACP | cytosol | 1.3.1.9, 2.3.1.86 | AM2010_RS10970 | -

Subsystem: Fatty acid biosynthesis